Cardiolipin Biosynthesis CL(13:0/21:0/21:0/22:0) (SMP0270288)

Organism: Mus musculus
Category: Metabolite Pathway / Metabolic

Summary
Cardiolipin (CL) is an important component of the inner mitochondrial membrane where it constitutes about 20% of the total lipid composition. It is essential for the optimal function of numerous enzymes that are involved in mitochondrial energy metabolism (Wikipedia). Cardiolipin biosynthesis occurs mainly in the mitochondria, but there also exists an alternative synthesis route for CDP-diacylglycerol that takes place in the endoplasmic reticulum. This second route may supplement this pathway. All membrane-localized enzymes are coloured dark green in the image. First, dihydroxyacetone phosphate (or glycerone phosphate) from glycolysis is used by the cytosolic enzyme glycerol-3-phosphate dehydrogenase [NAD(+)] to synthesize sn-glycerol 3-phosphate. Second, the mitochondrial outer membrane enzyme glycerol-3-phosphate acyltransferase esterifies an acyl-group to the sn-1 position of sn-glycerol 3-phosphate to form 1-acyl-sn-glycerol 3-phosphate (lysophosphatidic acid or LPA). Third, the enzyme 1-acyl-sn-glycerol-3-phosphate acyltransferase converts LPA into phosphatidic acid (PA or 1,2-diacyl-sn-glycerol 3-phosphate) by esterifying an acyl-group to the sn-2 position of the glycerol backbone. PA is then transferred to the inner mitochondrial membrane to continue cardiolipin synthesis. Fourth, magnesium-dependent phosphatidate cytidylyltransferase catalyzes the conversion of PA into CDP-diacylglycerol. Fifth, CDP-diacylglycerol--glycerol-3-phosphate 3-phosphatidyltransferase synthesizes phosphatidylglycerophosphate (PGP). Sixth, phosphatidylglycerophosphatase and protein-tyrosine phosphatase dephosphorylates PGP to form phosphatidylglycerol (PG). Last, cardiolipin synthase catalyzes the synthesis of cardiolipin by transferring a phosphatidyl group from a second CDP-diacylglycerol to PG. It requires a divalent metal cation cofactor.

References
PMID 3027100, PMID 3755721, PMID 3015943, PMID 1721057, PMID 16682971, PMID 16141072